Pathway: Valine, leucine and isoleucine biosynthesis - Paenibacillus sp. 32O-W
KEGG pathway pow00290
Organism: Paenibacillus sp. 32O-W (Prokaryotes > Bacteria > Bacilli > Paenibacillus)
Projected from a reference pathway through KEGG orthologs, so not all of it need apply to this organism.
Class: Metabolism > Amino acid metabolism

Valine/isoleucine biosynthesis, pyruvate => valine / 2-oxobutanoate => isoleucine (module M00019, complete in this genome)
Step 1: Pyruvate => (S)-2-Acetolactate. (S)-2-Acetolactate + CO2 <=> 2 Pyruvate (R00226, EC 2.2.1.6). Catalysed by acetolactate synthase I/II/III large subunit: IJ21_29190, IJ21_40170; acetolactate synthase I/III small subunit: IJ21_40160.
Step 2: (S)-2-Acetolactate <=> 3-Hydroxy-3-methyl-2-oxobutanoic acid (R05071, EC 1.1.1.86). Catalysed by ketol-acid reductoisomerase: IJ21_40150.
Step 3: 3-Hydroxy-3-methyl-2-oxobutanoic acid <=> (R)-2,3-Dihydroxy-3-methylbutanoate. (R)-2,3-Dihydroxy-3-methylbutanoate + NADP+ <=> 3-Hydroxy-3-methyl-2-oxobutanoic acid + NADPH + H+ (R04440, EC 1.1.1.86). Catalysed by ketol-acid reductoisomerase: IJ21_40150.
Alternative to steps 2-3: (S)-2-Acetolactate => (R)-2,3-Dihydroxy-3-methylbutanoate. (R)-2,3-Dihydroxy-3-methylbutanoate + NADP+ <=> (S)-2-Acetolactate + NADPH + H+ (R04439, EC 1.1.1.86). Catalysed by ketol-acid reductoisomerase: IJ21_40150.
Step 4: (R)-2,3-Dihydroxy-3-methylbutanoate => 3-Methyl-2-oxobutanoic acid. (R)-2,3-Dihydroxy-3-methylbutanoate <=> 3-Methyl-2-oxobutanoic acid + H2O (R04441, EC 4.2.1.9). Catalysed by dihydroxy-acid dehydratase: IJ21_16570.
Step 5: 3-Methyl-2-oxobutanoic acid => L-Valine. L-Valine + 2-Oxoglutarate <=> 3-Methyl-2-oxobutanoic acid + L-Glutamate (R01214, EC 2.6.1.42). Catalysed by branched-chain amino acid aminotransferase: IJ21_16090.
Step 6: New starting compound: 2-Oxobutanoate => (S)-2-Aceto-2-hydroxybutanoate. Pyruvate + 2-Oxobutanoate <=> (S)-2-Aceto-2-hydroxybutanoate + CO2 (R08648, EC 2.2.1.6). Catalysed by acetolactate synthase I/II/III large subunit: IJ21_29190, IJ21_40170; acetolactate synthase I/III small subunit: IJ21_40160.
Step 7: (S)-2-Aceto-2-hydroxybutanoate <=> (R)-3-Hydroxy-3-methyl-2-oxopentanoate (R05069, EC 1.1.1.86). Catalysed by ketol-acid reductoisomerase: IJ21_40150.
Step 8: (R)-3-Hydroxy-3-methyl-2-oxopentanoate <=> (R)-2,3-Dihydroxy-3-methylpentanoate. (R)-2,3-Dihydroxy-3-methylpentanoate + NADP+ <=> (R)-3-Hydroxy-3-methyl-2-oxopentanoate + NADPH + H+ (R05068, EC 1.1.1.86). Catalysed by ketol-acid reductoisomerase: IJ21_40150.
Step 9: (R)-2,3-Dihydroxy-3-methylpentanoate => (S)-3-Methyl-2-oxopentanoic acid. (R)-2,3-Dihydroxy-3-methylpentanoate <=> (S)-3-Methyl-2-oxopentanoic acid + H2O (R05070, EC 4.2.1.9). Catalysed by dihydroxy-acid dehydratase: IJ21_16570.
Step 10: (S)-3-Methyl-2-oxopentanoic acid => L-Isoleucine. L-Isoleucine + 2-Oxoglutarate <=> (S)-3-Methyl-2-oxopentanoic acid + L-Glutamate (R02199, EC 2.6.1.42). Catalysed by branched-chain amino acid aminotransferase: IJ21_16090.

Leucine biosynthesis, 2-oxoisovalerate => 2-oxoisocaproate (module M00432, complete in this genome)
Step 1: 3-Methyl-2-oxobutanoic acid + Acetyl-CoA => alpha-Isopropylmalate. alpha-Isopropylmalate + CoA <=> Acetyl-CoA + 3-Methyl-2-oxobutanoic acid + H2O (R01213, EC 2.3.3.13). Catalysed by 2-isopropylmalate synthase: IJ21_35690, IJ21_40140, IJ21_42990.
Step 2: alpha-Isopropylmalate <=> (2R,3S)-3-Isopropylmalate. alpha-Isopropylmalate <=> 2-Isopropylmaleate + H2O (R03968, EC 4.2.1.33). Catalysed by 3-isopropylmalate/(R)-2-methylmalate dehydratase large subunit: IJ21_24310; 3-isopropylmalate/(R)-2-methylmalate dehydratase small subunit: IJ21_24320. Then: (2R,3S)-3-Isopropylmalate <=> 2-Isopropylmaleate + H2O (R04001, EC 4.2.1.33). Catalysed by 3-isopropylmalate/(R)-2-methylmalate dehydratase large subunit: IJ21_24310; 3-isopropylmalate/(R)-2-methylmalate dehydratase small subunit: IJ21_24320.
Step 3: (2R,3S)-3-Isopropylmalate => 4-Methyl-2-oxopentanoate. (2R,3S)-3-Isopropylmalate + NAD+ <=> (2S)-2-Isopropyl-3-oxosuccinate + NADH + H+ (R04426, EC 1.1.1.85). Catalysed by 3-isopropylmalate dehydrogenase: IJ21_40130. Then: 4-Methyl-2-oxopentanoate + CO2 <=> (2S)-2-Isopropyl-3-oxosuccinate (R01652). Non-enzymatic.

Isoleucine biosynthesis, pyruvate => 2-oxobutanoate (module M00535, partly present)
Step 1: Pyruvate => (R)-2-Methylmalate. Reaction R07399. No gene is listed for this step.
Step 2: (R)-2-Methylmalate => 2-Methylmaleate. (R)-2-Methylmalate <=> 2-Methylmaleate + H2O (R03896, EC 4.2.1.35). Catalysed by 3-isopropylmalate/(R)-2-methylmalate dehydratase large subunit: IJ21_24310; 3-isopropylmalate/(R)-2-methylmalate dehydratase small subunit: IJ21_24320.
Step 3: 2-Methylmaleate => D-erythro-3-Methylmalate. 2-Methylmaleate + H2O <=> D-erythro-3-Methylmalate (R03898, EC 4.2.1.35). Catalysed by 3-isopropylmalate/(R)-2-methylmalate dehydratase large subunit: IJ21_24310; 3-isopropylmalate/(R)-2-methylmalate dehydratase small subunit: IJ21_24320.
Step 4: D-erythro-3-Methylmalate => 2-Oxobutanoate. 2-Oxobutanoate + CO2 + NADH + H+ <=> D-erythro-3-Methylmalate + NAD+ (R00994, EC 1.1.1.85). Catalysed by 3-isopropylmalate dehydrogenase: IJ21_40130.

Further reactions
L-Threonine => 2-Oxobutanoate. L-Threonine <=> 2-Oxobutanoate + Ammonia (R00996, EC 4.3.1.19). Catalysed by threonine dehydratase: IJ21_47440.
L-Leucine <=> 4-Methyl-2-oxopentanoate. L-Leucine + 2-Oxoglutarate <=> 4-Methyl-2-oxopentanoate + L-Glutamate (R01090, EC 2.6.1.42). Catalysed by branched-chain amino acid aminotransferase: IJ21_16090.

Modules complete in this genome
Valine/isoleucine biosynthesis, pyruvate => valine / 2-oxobutanoate => isoleucine (M00019)
Isoleucine biosynthesis, threonine => 2-oxobutanoate => isoleucine (M00570)
Leucine biosynthesis, 2-oxoisovalerate => 2-oxoisocaproate (M00432)
